Pathway: Citrate cycle (TCA cycle) - Chlamydia muridarum Nigg CM972
KEGG pathway cmur00020
Organism: Chlamydia muridarum Nigg CM972 (Prokaryotes > Bacteria > Chlamydiota > Chlamydia)
Genes are placed on KEGG's reference pathway by orthology. The organism may not use every step.
Class: Metabolism > Carbohydrate metabolism

The citrate cycle (TCA cycle, Krebs cycle) is an important aerobic pathway for the final steps of the oxidation of carbohydrates and fatty acids. The cycle starts with acetyl-CoA, the activated form of acetate, derived from glycolysis and pyruvate oxidation for carbohydrates and from beta oxidation of fatty acids. The two-carbon acetyl group in acetyl-CoA is transferred to the four-carbon compound of oxaloacetate to form the six-carbon compound of citrate. In a series of reactions two carbons in citrate are oxidized to CO2 and the reaction pathway supplies NADH for use in the oxidative phosphorylation and other metabolic processes. The pathway also supplies important precursor metabolites including 2-oxoglutarate. At the end of the cycle the remaining four-carbon part is transformed back to oxaloacetate. According to the genome sequence data, many organisms seem to lack genes for the full cycle, but contain genes for specific segments.

## Citrate cycle, second carbon oxidation, 2-oxoglutarate => oxaloacetate (module M00011, complete in this genome)
1. 2-Oxoglutarate + Enzyme N6-(lipoyl)lysine => [Dihydrolipoyllysine-residue succinyltransferase] S-succinyldihydrolipoyllysine. 2-Oxoglutarate + Thiamin diphosphate <=> 3-Carboxy-1-hydroxypropyl-ThPP + CO2 (R00621, EC 1.2.4.2). Catalysed by 2-oxoglutarate dehydrogenase E1 component: Y015_01700. Then: 3-Carboxy-1-hydroxypropyl-ThPP + Enzyme N6-(lipoyl)lysine <=> [Dihydrolipoyllysine-residue succinyltransferase] S-succinyldihydrolipoyllysine + Thiamin diphosphate (R03316, EC 1.2.4.2). Catalysed by 2-oxoglutarate dehydrogenase E1 component: Y015_01700. Alternatively: 2-Oxoglutarate + Enzyme N6-(lipoyl)lysine <=> [Dihydrolipoyllysine-residue succinyltransferase] S-succinyldihydrolipoyllysine + CO2 (R01700, EC 1.2.4.2). Catalysed by 2-oxoglutarate dehydrogenase E1 component: Y015_01700.
2. [Dihydrolipoyllysine-residue succinyltransferase] S-succinyldihydrolipoyllysine <=> Succinyl-CoA + Enzyme N6-(dihydrolipoyl)lysine. Succinyl-CoA + Enzyme N6-(dihydrolipoyl)lysine <=> CoA + [Dihydrolipoyllysine-residue succinyltransferase] S-succinyldihydrolipoyllysine (R02570, EC 2.3.1.61). Catalysed by 2-oxoglutarate dehydrogenase E2 component (dihydrolipoamide succinyltransferase): Y015_01705, Y015_03575.
3. Enzyme N6-(dihydrolipoyl)lysine <=> Enzyme N6-(lipoyl)lysine. Enzyme N6-(dihydrolipoyl)lysine + NAD+ <=> Enzyme N6-(lipoyl)lysine + NADH + H+ (R07618, EC 1.8.1.4). Catalysed by dihydrolipoyl dehydrogenase: Y015_04485.
4. Succinyl-CoA <=> Succinate. ATP + Succinate + CoA <=> ADP + Orthophosphate + Succinyl-CoA (R00405, EC 6.2.1.5). Catalysed by succinyl-CoA synthetase alpha subunit: Y015_01100; succinyl-CoA synthetase beta subunit: sucC (Y015_01095).
5. Succinate <=> Fumarate. Quinone + Succinate <=> Hydroquinone + Fumarate (R02164, EC 1.3.5.1). Catalysed by succinate dehydrogenase flavoprotein subunit: Y015_04670; succinate dehydrogenase iron-sulfur subunit: sdhB (Y015_04665); succinate dehydrogenase cytochrome b subunit: Y015_04675.
6. Fumarate <=> (S)-Malate. (S)-Malate <=> Fumarate + H2O (R01082, EC 4.2.1.2). Catalysed by fumarate hydratase, class II: fumC (Y015_01285).
7. (S)-Malate <=> Oxaloacetate. (S)-Malate + NAD+ <=> Oxaloacetate + NADH + H+ (R00342, EC 1.1.1.37). Catalysed by malate dehydrogenase: Y015_03440.

## Pyruvate oxidation, pyruvate => acetyl-CoA (module M00307, complete in this genome)
1. Pyruvate + Thiamin diphosphate => 2-(alpha-Hydroxyethyl)thiamine diphosphate. Pyruvate + Thiamin diphosphate <=> 2-(alpha-Hydroxyethyl)thiamine diphosphate + CO2 (R00014, EC 1.2.4.1). Catalysed by pyruvate dehydrogenase E1 component subunit alpha: Y015_02730; pyruvate dehydrogenase E1 component subunit beta: Y015_02735.
2. 2-(alpha-Hydroxyethyl)thiamine diphosphate + Enzyme N6-(lipoyl)lysine <=> [Dihydrolipoyllysine-residue acetyltransferase] S-acetyldihydrolipoyllysine + Thiamin diphosphate (R03270, EC 1.2.4.1). Catalysed by pyruvate dehydrogenase E1 component subunit alpha: Y015_02730; pyruvate dehydrogenase E1 component subunit beta: Y015_02735.
3. [Dihydrolipoyllysine-residue acetyltransferase] S-acetyldihydrolipoyllysine <=> Acetyl-CoA + Enzyme N6-(dihydrolipoyl)lysine. Acetyl-CoA + Enzyme N6-(dihydrolipoyl)lysine <=> CoA + [Dihydrolipoyllysine-residue acetyltransferase] S-acetyldihydrolipoyllysine (R02569, EC 2.3.1.12). Catalysed by pyruvate dehydrogenase E2 component (dihydrolipoyllysine-residue acetyltransferase): Y015_02740.
* Alternative to steps 1-3: Pyruvate => Acetyl-CoA. Pyruvate + CoA + NAD+ <=> Acetyl-CoA + CO2 + NADH + H+ (R00209, EC 1.2.1.104). Catalysed by pyruvate dehydrogenase E1 component subunit alpha: Y015_02730; pyruvate dehydrogenase E1 component subunit beta: Y015_02735; dihydrolipoyl dehydrogenase: Y015_04485; pyruvate dehydrogenase E2 component (dihydrolipoyllysine-residue acetyltransferase): Y015_02740.
4. Enzyme N6-(dihydrolipoyl)lysine <=> Enzyme N6-(lipoyl)lysine. Reaction R07618 (Y015_04485), as in step 3 of module M00011.

## Further reactions
* Oxaloacetate => Phosphoenolpyruvate. GTP + Oxaloacetate <=> GDP + Phosphoenolpyruvate + CO2 (R00431, EC 4.1.1.32). Catalysed by phosphoenolpyruvate carboxykinase (GTP): Y015_00445.
* Oxaloacetate => Phosphoenolpyruvate. ITP + Oxaloacetate <=> IDP + Phosphoenolpyruvate + CO2 (R00726, EC 4.1.1.32). Catalysed by phosphoenolpyruvate carboxykinase (GTP): Y015_00445.

## Compounds on the reference map, across all species
Pyruvate; Acetyl-CoA; 2-Oxoglutarate; Oxaloacetate; Succinate; Thiamin diphosphate; Phosphoenolpyruvate; Succinyl-CoA; Fumarate; (S)-Malate; Citrate; Isocitrate; cis-Aconitate; 2-(alpha-Hydroxyethyl)thiamine diphosphate; Oxalosuccinate; 3-Carboxy-1-hydroxypropyl-ThPP; Enzyme N6-(lipoyl)lysine; Enzyme N6-(dihydrolipoyl)lysine; [Dihydrolipoyllysine-residue succinyltransferase] S-succinyldihydrolipoyllysine; [Dihydrolipoyllysine-residue acetyltransferase] S-acetyldihydrolipoyllysine

## Modules complete in this genome
* Citrate cycle, second carbon oxidation, 2-oxoglutarate => oxaloacetate (M00011)
* Pyruvate oxidation, pyruvate => acetyl-CoA (M00307)

## Related pathways
* Glycolysis / Gluconeogenesis; Fatty acid biosynthesis; Oxidative phosphorylation; Alanine, aspartate and glutamate metabolism; Valine, leucine and isoleucine degradation; D-Amino acid metabolism; Glyoxylate and dicarboxylate metabolism
